Pathway: Fatty acid metabolism - Ascidia mentula (solitary sea squirt)
KEGG pathway amen01212
Organism: Ascidia mentula (solitary sea squirt)
Genes are placed on KEGG's reference pathway by orthology. The organism may not use every step.
Only part of this genome's gene assignments is listed here.
Class: Pathway map

beta-Oxidation (module M00087, partly present)
1) Palmitoyl-CoA => trans-Hexadec-2-enoyl-CoA. Palmitoyl-CoA + FAD <=> trans-Hexadec-2-enoyl-CoA + FADH2 (R01279, EC 1.3.3.6). Catalysed by acyl-CoA oxidase: LOC145903922 (145903922), LOC145909276 (145909276), LOC145913226 (145913226).
2) trans-Hexadec-2-enoyl-CoA <=> (S)-3-Hydroxyhexadecanoyl-CoA. Reaction R04738.
3) (S)-3-Hydroxyhexadecanoyl-CoA <=> 3-Oxopalmitoyl-CoA. Reaction R04737.
4) 3-Oxopalmitoyl-CoA <=> Tetradecanoyl-CoA + Acetyl-CoA. Tetradecanoyl-CoA + Acetyl-CoA <=> CoA + 3-Oxopalmitoyl-CoA (R03991, EC 2.3.1.16). Catalysed by acetyl-CoA acyltransferase 2: LOC145905798 (145905798).
5) Tetradecanoyl-CoA => trans-Tetradec-2-enoyl-CoA. Tetradecanoyl-CoA + FAD <=> trans-Tetradec-2-enoyl-CoA + FADH2 (R03990, EC 1.3.3.6). Catalysed by acyl-CoA oxidase: LOC145903922, LOC145909276, LOC145913226.
6) trans-Tetradec-2-enoyl-CoA <=> (S)-3-Hydroxytetradecanoyl-CoA. Reaction R04740.
7) (S)-3-Hydroxytetradecanoyl-CoA <=> 3-Oxotetradecanoyl-CoA. Reaction R04739.
8) 3-Oxotetradecanoyl-CoA <=> Lauroyl-CoA + Acetyl-CoA. Lauroyl-CoA + Acetyl-CoA <=> CoA + 3-Oxotetradecanoyl-CoA (R03858, EC 2.3.1.16). Catalysed by acetyl-CoA acyltransferase 2: LOC145905798.
9) Lauroyl-CoA => 2-trans-Dodecenoyl-CoA. Lauroyl-CoA + FAD <=> 2-trans-Dodecenoyl-CoA + FADH2 (R03857, EC 1.3.3.6). Catalysed by acyl-CoA oxidase: LOC145903922, LOC145909276, LOC145913226.
10) 2-trans-Dodecenoyl-CoA <=> (S)-3-Hydroxydodecanoyl-CoA. Reaction R04170.
11) (S)-3-Hydroxydodecanoyl-CoA <=> 3-Oxododecanoyl-CoA. Reaction R04741.
12) 3-Oxododecanoyl-CoA <=> Decanoyl-CoA + Acetyl-CoA. Decanoyl-CoA + Acetyl-CoA <=> CoA + 3-Oxododecanoyl-CoA (R04742, EC 2.3.1.16). Catalysed by acetyl-CoA acyltransferase 2: LOC145905798.
13) Decanoyl-CoA => trans-Dec-2-enoyl-CoA. Decanoyl-CoA + FAD <=> trans-Dec-2-enoyl-CoA + FADH2 (R04754, EC 1.3.3.6). Catalysed by acyl-CoA oxidase: LOC145903922, LOC145909276, LOC145913226.
14) trans-Dec-2-enoyl-CoA <=> (S)-Hydroxydecanoyl-CoA. Reaction R04744.
15) (S)-Hydroxydecanoyl-CoA <=> 3-Oxodecanoyl-CoA. Reaction R04743.
16) 3-Oxodecanoyl-CoA <=> Octanoyl-CoA + Acetyl-CoA. Octanoyl-CoA + Acetyl-CoA <=> CoA + 3-Oxodecanoyl-CoA (R03778, EC 2.3.1.16). Catalysed by acetyl-CoA acyltransferase 2: LOC145905798.
17) Octanoyl-CoA => trans-Oct-2-enoyl-CoA. Octanoyl-CoA + FAD <=> trans-Oct-2-enoyl-CoA + FADH2 (R03777, EC 1.3.3.6). Catalysed by acyl-CoA oxidase: LOC145903922, LOC145909276, LOC145913226.
18) trans-Oct-2-enoyl-CoA <=> (S)-3-Hydroxyoctanoyl-CoA. Reaction R04746.
19) (S)-3-Hydroxyoctanoyl-CoA <=> 3-Oxooctanoyl-CoA. Reaction R04745.
20) 3-Oxooctanoyl-CoA <=> Hexanoyl-CoA + Acetyl-CoA. Hexanoyl-CoA + Acetyl-CoA <=> CoA + 3-Oxooctanoyl-CoA (R04747, EC 2.3.1.16). Catalysed by acetyl-CoA acyltransferase 2: LOC145905798.
21) Hexanoyl-CoA => trans-Hex-2-enoyl-CoA. Hexanoyl-CoA + FAD <=> trans-Hex-2-enoyl-CoA + FADH2 (R04751, EC 1.3.3.6). Catalysed by acyl-CoA oxidase: LOC145903922, LOC145909276, LOC145913226.
22) trans-Hex-2-enoyl-CoA <=> (S)-Hydroxyhexanoyl-CoA. Reaction R04749.
23) (S)-Hydroxyhexanoyl-CoA <=> 3-Oxohexanoyl-CoA. Reaction R04748.
24) 3-Oxohexanoyl-CoA <=> Butanoyl-CoA + Acetyl-CoA. Acetyl-CoA + Butanoyl-CoA <=> CoA + 3-Oxohexanoyl-CoA (R01177, EC 2.3.1.16). Catalysed by acetyl-CoA acyltransferase 2: LOC145905798.
25) Butanoyl-CoA <=> Crotonoyl-CoA. Butanoyl-CoA + FAD <=> FADH2 + Crotonoyl-CoA (R01175, EC 1.3.3.6). Catalysed by acyl-CoA oxidase: LOC145903922, LOC145909276, LOC145913226.
26) Crotonoyl-CoA <=> (S)-3-Hydroxybutanoyl-CoA. Reaction R03026.
27) (S)-3-Hydroxybutanoyl-CoA <=> Acetoacetyl-CoA. Reaction R01975.
28) Acetoacetyl-CoA <=> Acetyl-CoA. 2 Acetyl-CoA <=> CoA + Acetoacetyl-CoA (R00238, EC 2.3.1.16). Catalysed by acetyl-CoA acyltransferase 2: LOC145905798.

Further reactions
* (6Z,9Z,12Z,15Z,18Z,21Z)-Tetracosahexaenoyl-CoA => (2E,6Z,9Z,12Z,15Z,18Z,21Z)-Tetracosaheptaenoyl-CoA. (6Z,9Z,12Z,15Z,18Z,21Z)-Tetracosahexaenoyl-CoA + Oxygen <=> (2E,6Z,9Z,12Z,15Z,18Z,21Z)-Tetracosaheptaenoyl-CoA + Hydrogen peroxide (R07934, EC 1.3.3.6). Catalysed by acyl-CoA oxidase: LOC145903922, LOC145909276, LOC145913226.
* (6Z,9Z,12Z,15Z,18Z)-Tetracosapentaenoyl-CoA => (2E,6Z,9Z,12Z,15Z,18Z)-Tetracosahexaenoyl-CoA. (6Z,9Z,12Z,15Z,18Z)-Tetracosapentaenoyl-CoA + Oxygen <=> (2E,6Z,9Z,12Z,15Z,18Z)-Tetracosahexaenoyl-CoA + Hydrogen peroxide (R07950, EC 1.3.3.6). Catalysed by acyl-CoA oxidase: LOC145903922, LOC145909276, LOC145913226.
* Palmitoyl-CoA => Hexadecanoic acid. Palmitoyl-CoA + H2O <=> CoA + Hexadecanoic acid (R01274, EC 3.1.2.22). Catalysed by palmitoyl-protein thioesterase: LOC145912550 (145912550), LOC145913561 (145913561).
